E. coli pgi16h (JBEI/jqmm): Reactions with no subsystem
Organism: Escherichia coli str. K-12 substr. MG1655
2 reactions and 1 gene.

1. L-Lactate dehydrogenase (ubiquinone), EC 1.1.2.3
   L Lactate + Ubiquinone 8 => Pyruvate + Ubiquinol 8  (cytosol)
   Genes: lldD [b3605]

2. L-Lactate dehydrogenase (menaquinone), EC 1.1.2.3
   L Lactate + Menaquinone 8 => Menaquinol 8 + Pyruvate  (cytosol)
   Genes: lldD [b3605]